One subsystem of S35_minglc_871_04-11-2021 (andreas-wagner-uzh/community-assembly-2022), a genome-scale metabolic model of an organism or community that the file does not name: 775 reactions (part 3 of 3).
The model file names no subsystems; reactions are grouped by the subsystem or pathway that their identifiers have in BiGG, VMH, KEGG or MetaCyc, so a group may be only a fragment of its pathway.

- H+ [periplasm] + 5dglcn [periplasm] <=> H+ [cytosol] + 5dglcn [cytosol]. ijo1366_T_ECOLI_1445_5DGLCNt2rpp, no gene assigned.
- metsox-R-L [extracellular space] <=> metsox-R-L [periplasm]. ijo1366_T_ECOLI_1952_METSOX2tex, no gene assigned.
- H2O [cytosol] + ATP [cytosol] + metsox-R-L [periplasm] => ADP [cytosol] + Phosphate [cytosol] + H+ [cytosol] + metsox-R-L [cytosol]. T_ECOLI_1589_METSOX2abcpp, no gene assigned.
- H2O [cytosol] + ATP [cytosol] + metsox-R-L [periplasm] => ADP [cytosol] + Phosphate [cytosol] + H+ [cytosol] + L-methionine-R-sulfoxide; C15998 [cytosol]. L-methionine R-oxide transport via ABC system (periplasm), no gene assigned.
- udpg [extracellular space] <=> udpg [periplasm]. ijo1366_T_ECOLI_2057_UDPGtex, no gene assigned.
- gthrd [extracellular space] <=> gthrd [periplasm]. ijo1366_T_ECOLI_1832_GTHRDtex, no gene assigned.
- H2O [cytosol] + ATP [cytosol] + gthrd [periplasm] => ADP [cytosol] + Phosphate [cytosol] + GSH [cytosol] + H+ [cytosol]. ijo1366_T_ECOLI_1571_GTHRDabcpp, no gene assigned.
- H2O [cytosol] + ATP [cytosol] + GSH [cytosol] => ADP [cytosol] + Phosphate [cytosol] + gthrd [periplasm] + H+ [cytosol]. ijo1366_T_ECOLI_1570_GTHRDabc2pp, no gene assigned.
- malttr [extracellular space] => malttr [periplasm]. ijo1366_T_ECOLI_1941_MALTTRtexi, no gene assigned.
- H2O [cytosol] + ATP [cytosol] + malttr [periplasm] => ADP [cytosol] + Phosphate [cytosol] + H+ [cytosol] + malttr [cytosol]. ijo1366_T_ECOLI_1585_MALTTRabcpp, no gene assigned.
- aacald [cytosol] => aacald [extracellular space]. T_ECOLI_282_DM_AACALD, no gene assigned.
- all-D [extracellular space] <=> all-D [periplasm]. ijo1366_T_ECOLI_1490_ALLtex, no gene assigned.
- H2O [cytosol] + ATP [cytosol] + all-D [periplasm] => ADP [cytosol] + Phosphate [cytosol] + H+ [cytosol] + all-D [cytosol]. ijo1366_T_ECOLI_1491_ALLabcpp, no gene assigned.
- galctn-L [extracellular space] <=> galctn-L [periplasm]. T_ECOLI_1783_GALCTNLtex, no gene assigned.
- H+ [periplasm] + galctn-L [periplasm] => H+ [cytosol] + galctn-L [cytosol]. T_ECOLI_1784_GALCTNLt2pp, no gene assigned.
- O-Acetyl-L-serine [cytosol] => acser [periplasm]. ijo1366_T_ECOLI_1465_ACSERtpp, no gene assigned.
- tre [extracellular space] <=> tre [periplasm]. ijo1366_T_ECOLI_2045_TREtex, no gene assigned.
- Phosphoenolpyruvate [cytosol] + tre [periplasm] => Pyruvate [cytosol] + tre6p [cytosol]. ijo1366_T_ECOLI_2003_TREptspp, no gene assigned.
- glyb [extracellular space] <=> glyb [periplasm]. ijo1366_T_ECOLI_1816_GLYBtex, no gene assigned.
- H2O [cytosol] + ATP [cytosol] + glyb [periplasm] => ADP [cytosol] + Phosphate [cytosol] + H+ [cytosol] + glyb [cytosol]. ijo1366_T_ECOLI_1568_GLYBabcpp, no gene assigned.
- H+ [periplasm] + glyb [periplasm] => H+ [cytosol] + glyb [cytosol]. ijo1366_T_ECOLI_1817_GLYBt2pp, no gene assigned.
- H2O [cytosol] + ATP [cytosol] + Cold adapted KDO(2)-lipid (A) [cytosol] => ADP [cytosol] + Phosphate [cytosol] + H+ [cytosol] + lipa_cold [periplasm]. ijo1366_ECOLI_1579_LIPACabcpp_nottransport, no gene assigned.
- lipa_cold [periplasm] => lipa_cold [extracellular space]. ECOLI_1931_CLIPAtex_nottransport, no gene assigned.
- H2O [cytosol] + ATP [cytosol] + lipa_cold [periplasm] => ADP [cytosol] + Phosphate [cytosol] + H+ [cytosol] + lipa_cold [extracellular space]. Cold lipid A transport via ABC system (periplasm to extracellular), no gene assigned.
- H+ [periplasm] + fe3hox [extracellular space] => H+ [cytosol] + fe3hox [periplasm]. ijo1366_T_ECOLI_1741_FE3HOXtonex, no gene assigned.
- H2O [cytosol] + ATP [cytosol] + fe3hox [periplasm] => ADP [cytosol] + Phosphate [cytosol] + H+ [cytosol] + fe3hox [cytosol]. ijo1366_T_ECOLI_1555_FE3HOXabcpp, no gene assigned.
- Phosphate [periplasm] + H+ [periplasm] <=> Phosphate [cytosol] + H+ [cytosol]. ijo1366_T_ECOLI_1869_PIt2rpp, no gene assigned.
- pi [extracellular space] <=> Phosphate [periplasm]. ijo1366_T_ECOLI_2006_PItex, no gene assigned.
- malthx [extracellular space] => malthx [periplasm]. ijo1366_T_ECOLI_1939_MALTHXtexi, no gene assigned.
- H2O [cytosol] + ATP [cytosol] + malthx [periplasm] => ADP [cytosol] + Phosphate [cytosol] + H+ [cytosol] + Maltohexaose [cytosol]. ijo1366_T_ECOLI_1583_MALTHXabcpp, no gene assigned.
- cytd [extracellular space] <=> cytd [periplasm]. ijo1366_T_ECOLI_1688_CYTDtex, no gene assigned.
- H+ [periplasm] + cytd [periplasm] <=> H+ [cytosol] + cytd [cytosol]. ijo1366_T_ECOLI_1690_CYTDt2rpp, no gene assigned.
- H+ [periplasm] + cytd [periplasm] => H+ [cytosol] + cytd [cytosol]. ijo1366_T_ECOLI_1689_CYTDt2pp, no gene assigned.
- anhgm [extracellular space] <=> anhgm [periplasm]. ijo1366_T_ECOLI_1495_ANHGMtex, no gene assigned.
- H+ [periplasm] + anhgm [periplasm] => H+ [cytosol] + N-Acetyl-D-glucosamine(anhydrous)N-Acetylmuramic acid [cytosol]. ijo1366_ECOLI_1496_AGMt2pp_nottransport, no gene assigned.
- tcynt [extracellular space] <=> tcynt [periplasm]. ijo1366_T_ECOLI_2037_TCYNTtex, no gene assigned.
- tsul [extracellular space] <=> tsul [periplasm]. ijo1366_T_ECOLI_2047_TSULtex, no gene assigned.
- H2O [cytosol] + ATP [cytosol] + tsul [periplasm] => ADP [cytosol] + Phosphate [cytosol] + H+ [cytosol] + tsul [cytosol]. ijo1366_T_ECOLI_1637_TSULabcpp, no gene assigned.
- glyald [extracellular space] <=> glyald [periplasm]. ijo1366_T_ECOLI_1814_GLYALDtex, no gene assigned.
- glyald [periplasm] <=> glyald [cytosol]. ijo1366_T_ECOLI_1815_GLYALDtpp, no gene assigned.
- tyr-L [extracellular space] <=> tyr-L [periplasm]. ijo1366_T_ECOLI_2052_TYRtex, no gene assigned.
- H+ [periplasm] + tyr-L [periplasm] <=> H+ [cytosol] + L-Tyrosine [cytosol]. ijo1366_T_ECOLI_1886_TYRt2rpp, no gene assigned.
- gua [extracellular space] <=> gua [periplasm]. ijo1366_T_ECOLI_1834_GUAtex, no gene assigned.
- gua [periplasm] <=> gua [cytosol]. ijo1366_T_ECOLI_1836_GUAtpp, no gene assigned.
- H+ [periplasm] + gua [periplasm] => H+ [cytosol] + gua [cytosol]. ijo1366_T_ECOLI_1835_GUAt2pp, no gene assigned.
- 2agpe120 [periplasm] => 2-Acyl-sn-glycero-3-phosphoethanolamine (n-C12:0) [cytosol]. ijo1366_T_ECOLI_1404_2AGPE120tipp, no gene assigned.
- ins [extracellular space] <=> ins [periplasm]. ijo1366_T_ECOLI_1919_INStex, no gene assigned.
- H+ [periplasm] + ins [periplasm] <=> H+ [cytosol] + ins [cytosol]. ijo1366_T_ECOLI_1847_INSt2rpp, no gene assigned.
- H+ [periplasm] + ins [periplasm] => H+ [cytosol] + ins [cytosol]. ijo1366_T_ECOLI_1846_INSt2pp, no gene assigned.
- ala-D [extracellular space] <=> ala-D [periplasm]. ijo1366_T_ECOLI_1482_DALAtex, no gene assigned.
- H+ [periplasm] + ala-D [periplasm] => H+ [cytosol] + D-Alanine [cytosol]. ijo1366_T_ECOLI_1483_DALAt2pp, no gene assigned.
- H+ [periplasm] + thym [cytosol] => H+ [cytosol] + thym [periplasm]. ijo1366_T_ECOLI_1882_THYMt3pp, no gene assigned.
- alltn [extracellular space] <=> alltn [periplasm]. ijo1366_T_ECOLI_1492_ALLTNtex, no gene assigned.
- H+ [periplasm] + alltn [periplasm] <=> H+ [cytosol] + alltn [cytosol]. ijo1366_T_ECOLI_1493_ALLTNt2rpp, no gene assigned.
- H2O [cytosol] + ATP [cytosol] + Phosphatidylglycerol (dioctadecanoyl, n-C18:0) [cytosol] => ADP [cytosol] + Phosphate [cytosol] + H+ [cytosol] + pg180 [periplasm]. ijo1366_T_ECOLI_1616_PG180abcpp, no gene assigned.
- g3pi [extracellular space] <=> g3pi [periplasm]. ijo1366_T_ECOLI_1771_G3PItex, no gene assigned.
- H2O [cytosol] + ATP [cytosol] + g3pi [periplasm] => ADP [cytosol] + Phosphate [cytosol] + H+ [cytosol] + g3pi [cytosol]. ijo1366_T_ECOLI_1562_G3PIabcpp, no gene assigned.
- thm [extracellular space] <=> thm [periplasm]. ijo1366_T_ECOLI_2038_THMtex, no gene assigned.
- H2O [cytosol] + ATP [cytosol] + thm [periplasm] => ADP [cytosol] + Phosphate [cytosol] + H+ [cytosol] + thm [cytosol]. ijo1366_T_ECOLI_1635_THMabcpp, no gene assigned.
- acnam [extracellular space] <=> acnam [periplasm]. ijo1366_T_ECOLI_1462_ACNAMtex, no gene assigned.
- H+ [periplasm] + acnam [periplasm] => H+ [cytosol] + acnam [cytosol]. ijo1366_T_ECOLI_1463_ACNAMt2pp, no gene assigned.
- nmn [extracellular space] <=> nmn [periplasm]. ijo1366_T_ECOLI_1980_NMNtex, no gene assigned.
- H2O [cytosol] + nmn [periplasm] => H+ [cytosol] + ribose-5-phosphate [cytosol] + Nicotinamide [cytosol]. ijo1366_T_ECOLI_1899_NMNt7pp, no gene assigned.
- nmn [periplasm] => Nicotinamide ribonucleotide [cytosol]. ijo1366_T_ECOLI_1981_NMNPtpp, no gene assigned.
- H2O [cytosol] + ATP [cytosol] + Phosphatidylglycerol (didodecanoyl, n-C12:0) [cytosol] => ADP [cytosol] + Phosphate [cytosol] + H+ [cytosol] + pg120 [periplasm]. ijo1366_T_ECOLI_1611_PG120abcpp, no gene assigned.
- udpglcur [extracellular space] <=> udpglcur [periplasm]. ijo1366_T_ECOLI_2059_UDPGLCURtex, no gene assigned.
- 5'-deoxyribose [cytosol] => 5'-deoxyribose [extracellular space]. T_ECOLI_270_DM_5DRIB, no gene assigned.
- xyl-D [extracellular space] <=> xyl-D [periplasm]. ijo1366_T_ECOLI_2072_XYLtex, no gene assigned.
- H2O [cytosol] + ATP [cytosol] + xyl-D [periplasm] => ADP [cytosol] + Phosphate [cytosol] + H+ [cytosol] + xyl-D [cytosol]. ijo1366_T_ECOLI_1640_XYLabcpp, no gene assigned.
- H+ [periplasm] + xyl-D [periplasm] => H+ [cytosol] + xyl-D [cytosol]. ijo1366_T_ECOLI_1894_XYLt2pp, no gene assigned.
- 2agpg120 [periplasm] => 2-Acyl-sn-glycero-3-phosphoglycerol (n-C12:0) [cytosol]. ijo1366_T_ECOLI_1411_2AGPG120tipp, no gene assigned.
- phe-L [extracellular space] <=> phe-L [periplasm]. ijo1366_T_ECOLI_2004_PHEtex, no gene assigned.
- phe-L [periplasm] + H+ [periplasm] <=> L-Phenylalanine [cytosol] + H+ [cytosol]. ijo1366_T_ECOLI_1868_PHEt2rpp, no gene assigned.
- udcpp [periplasm] => Undecaprenylphosphate [cytosol]. ijo1366_ECOLI_2055_UDCPPtppi_nottransport, no gene assigned.
- glyclt [extracellular space] <=> glyclt [periplasm]. ijo1366_T_ECOLI_1825_GLYCLTtex, no gene assigned.
- man [extracellular space] <=> man [periplasm]. ijo1366_T_ECOLI_1943_MANtex, no gene assigned.
- Phosphoenolpyruvate [cytosol] + man [periplasm] => Pyruvate [cytosol] + man6p [cytosol]. ijo1366_T_ECOLI_1944_MANptspp, no gene assigned.
- ddca [extracellular space] => ddca [periplasm]. ijo1366_T_ECOLI_1698_DDCAtexi, no gene assigned.
- ATP [cytosol] + CoA [cytosol] + H+ [periplasm] + ddca [periplasm] => PPi [cytosol] + AMP [cytosol] + H+ [cytosol] + ddcacoa [cytosol]. ijo1366_ECOLI_1530_FACOAL120t2pp_nottransport, no gene assigned.
- ade [extracellular space] <=> ade [periplasm]. ijo1366_T_ECOLI_1467_ADEtex, no gene assigned.
- H+ [periplasm] + ade [periplasm] <=> H+ [cytosol] + Adenine [cytosol]. ijo1366_T_ECOLI_1468_ADEt2rpp, no gene assigned.
- fe2 [extracellular space] <=> Fe2+ [periplasm]. ijo1366_T_ECOLI_1733_FE2tex, no gene assigned.
- H2O [cytosol] + ATP [cytosol] + Fe2+ [periplasm] => ADP [cytosol] + Phosphate [cytosol] + Fe2+ [cytosol] + H+ [cytosol]. ijo1366_T_ECOLI_1551_FE2abcpp, no gene assigned.
- Fe2+ [cytosol] + H+ [periplasm] => Fe2+ [periplasm] + H+ [cytosol]. ijo1366_T_ECOLI_1732_FE2t3pp, no gene assigned.
- Fe2+ [periplasm] + H+ [periplasm] => Fe2+ [cytosol] + H+ [cytosol]. ijo1366_T_ECOLI_1735_FE2t2pp, no gene assigned.
- Fe2+ [periplasm] => Fe2+ [cytosol]. ijo1366_T_ECOLI_1734_FE2tpp, no gene assigned.
- gsn [extracellular space] <=> gsn [periplasm]. ijo1366_T_ECOLI_1829_GSNtex, no gene assigned.
- H+ [periplasm] + gsn [periplasm] => H+ [cytosol] + gsn [cytosol]. ijo1366_T_ECOLI_1830_GSNt2pp, no gene assigned.
- xan [extracellular space] <=> xan [periplasm]. ijo1366_T_ECOLI_2068_XANtex, no gene assigned.
- H+ [periplasm] + xan [periplasm] => H+ [cytosol] + xan [cytosol]. ijo1366_T_ECOLI_1892_XANt2pp, no gene assigned.
- xan [periplasm] <=> xan [cytosol]. ijo1366_T_ECOLI_2069_XANtpp, no gene assigned.
- uacgam [extracellular space] <=> uacgam [periplasm]. ijo1366_T_ECOLI_2054_UACGAMtex, no gene assigned.
- dgmp [extracellular space] <=> dGMP [periplasm]. ijo1366_T_ECOLI_1699_DGMPtex, no gene assigned.
- g1p [extracellular space] <=> g1p [periplasm]. ijo1366_T_ECOLI_1767_G1Ptex, no gene assigned.
- H2O [cytosol] + ATP [cytosol] + Phosphatidylglycerophosphate (dioctadecanoyl, n-C18:0) [cytosol] => ADP [cytosol] + Phosphate [cytosol] + H+ [cytosol] + pgp180 [periplasm]. ijo1366_T_ECOLI_1623_PGP180abcpp, no gene assigned.
- but [extracellular space] <=> but [periplasm]. ijo1366_T_ECOLI_1643_BUTtex, no gene assigned.
- H+ [periplasm] + but [periplasm] <=> H+ [cytosol] + but [cytosol]. ijo1366_T_ECOLI_1644_BUTt2rpp, no gene assigned.
- H2O [cytosol] + ATP [cytosol] + 1,2-dihexadecanoyl-sn-glycerol 3-phosphate [cytosol] => ADP [cytosol] + Phosphate [cytosol] + H+ [cytosol] + pa160 [periplasm]. ijo1366_T_ECOLI_1600_PA160abcpp, no gene assigned.
- man6p [extracellular space] <=> man6p [periplasm]. ijo1366_T_ECOLI_1945_MAN6Ptex, no gene assigned.
- 2 Phosphate [cytosol] + man6p [periplasm] => 2 Phosphate [periplasm] + man6p [cytosol]. ijo1366_T_ECOLI_1946_MAN6Pt6_2pp, no gene assigned.
- pro-L [extracellular space] <=> pro-L [periplasm]. ijo1366_T_ECOLI_2013_PROtex, no gene assigned.
- H2O [cytosol] + ATP [cytosol] + pro-L [periplasm] => ADP [cytosol] + Phosphate [cytosol] + H+ [cytosol] + L-Proline [cytosol]. ijo1366_T_ECOLI_1627_PROabcpp, no gene assigned.
- ppa [extracellular space] <=> ppa [periplasm]. ijo1366_T_ECOLI_2008_PPAtex, no gene assigned.
- taur [extracellular space] <=> taur [periplasm]. ijo1366_T_ECOLI_2036_TAURtex, no gene assigned.
- H2O [cytosol] + ATP [cytosol] + taur [periplasm] => ADP [cytosol] + Phosphate [cytosol] + H+ [cytosol] + taur [cytosol]. ijo1366_T_ECOLI_1634_TAURabcpp, no gene assigned.
- leu-L [extracellular space] <=> leu-L [periplasm]. ijo1366_T_ECOLI_1930_LEUtex, no gene assigned.
- H2O [cytosol] + ATP [cytosol] + leu-L [periplasm] => ADP [cytosol] + Phosphate [cytosol] + H+ [cytosol] + L-Leucine [cytosol]. ijo1366_T_ECOLI_1578_LEUabcpp, no gene assigned.
- H+ [periplasm] + leu-L [periplasm] <=> H+ [cytosol] + L-Leucine [cytosol]. ijo1366_T_ECOLI_1854_LEUt2rpp, no gene assigned.
- no [extracellular space] <=> no [periplasm]. ijo1366_T_ECOLI_1982_NOtex, no gene assigned.
- no [periplasm] <=> no [cytosol]. ijo1366_T_ECOLI_1983_NOtpp, no gene assigned.
- 2agpe180 [periplasm] => 2-Acyl-sn-glycero-3-phosphoethanolamine (n-C18:0) [cytosol]. ijo1366_T_ECOLI_1409_2AGPE180tipp, no gene assigned.
- H+ [periplasm] + cpgn [extracellular space] => H+ [cytosol] + cpgn [periplasm]. ijo1366_T_ECOLI_1669_CPGNtonex, no gene assigned.
- H2O [cytosol] + ATP [cytosol] + cpgn [periplasm] => ADP [cytosol] + Phosphate [cytosol] + H+ [cytosol] + cpgn [cytosol]. ijo1366_T_ECOLI_1541_CPGNabcpp, no gene assigned.
- dtmp [extracellular space] <=> dtmp [periplasm]. ijo1366_T_ECOLI_1715_DTMPtex, no gene assigned.
- enlipa [periplasm] => enlipa [extracellular space]. ECOLI_1720_ENLIPAtex_nottransport, no gene assigned.
- ala-L [extracellular space] <=> L-Alanine [periplasm]. ijo1366_T_ECOLI_1484_ALAtex, no gene assigned.
- L-Alanine [periplasm] + H+ [periplasm] => L-Alanine [cytosol] + H+ [cytosol]. ijo1366_T_ECOLI_1486_ALAt2pp, no gene assigned.
- H2O [cytosol] + ATP [cytosol] + L-Alanine [periplasm] => ADP [cytosol] + Phosphate [cytosol] + L-Alanine [cytosol] + H+ [cytosol]. ijo1366_T_ECOLI_1485_ALAabcpp, no gene assigned.
- mn2 [extracellular space] <=> mn2 [periplasm]. ijo1366_T_ECOLI_1958_MNtex, no gene assigned.
- mn2 [periplasm] => Manganese [cytosol]. ijo1366_T_ECOLI_1959_MN2tpp, no gene assigned.
- Manganese [cytosol] + H+ [periplasm] => mn2 [periplasm] + H+ [cytosol]. ijo1366_T_ECOLI_1861_MN2t3pp, no gene assigned.
- mn2 [periplasm] + H+ [periplasm] => Manganese [cytosol] + H+ [cytosol]. ijo1366_T_ECOLI_1862_MNt2pp, no gene assigned.
- H+ [periplasm] + feoxam [extracellular space] => H+ [cytosol] + feoxam [periplasm]. ijo1366_T_ECOLI_1748_FEOXAMtonex, no gene assigned.
- H2O [cytosol] + ATP [cytosol] + feoxam [periplasm] => ADP [cytosol] + Phosphate [cytosol] + H+ [cytosol] + Generic ferrioxamine-Fe-III [cytosol]. ijo1366_T_ECOLI_1558_FEOXAMabcpp, no gene assigned.
- glu-L [extracellular space] <=> glu-L [periplasm]. ijo1366_T_ECOLI_1808_GLUtex, no gene assigned.
- H2O [cytosol] + ATP [cytosol] + glu-L [periplasm] => ADP [cytosol] + Phosphate [cytosol] + L-Glutamate [cytosol] + H+ [cytosol]. ijo1366_T_ECOLI_1567_GLUabcpp, no gene assigned.
- 2agpe161 [periplasm] => 2-Acyl-sn-glycero-3-phosphoethanolamine (n-C16:1) [cytosol]. ijo1366_T_ECOLI_1408_2AGPE161tipp, no gene assigned.
- H+ [periplasm] + K+ [cytosol] => H+ [cytosol] + k [periplasm]. ijo1366_T_ECOLI_1848_Kt3pp, no gene assigned.
- H2O [cytosol] + ATP [cytosol] + Phosphatidylglycerol (dihexadecanoyl, n-C16:0) [cytosol] => ADP [cytosol] + Phosphate [cytosol] + H+ [cytosol] + pg160 [periplasm]. ijo1366_T_ECOLI_1614_PG160abcpp, no gene assigned.
- pacald [extracellular space] <=> pacald [periplasm]. ijo1366_T_ECOLI_1999_PACALDtex, no gene assigned.
- H+ [periplasm] + pacald [periplasm] <=> H+ [cytosol] + pacald [cytosol]. ijo1366_T_ECOLI_1867_PACALDt2rpp, no gene assigned.
- akg [extracellular space] <=> akg [periplasm]. ijo1366_T_ECOLI_1478_AKGtex, no gene assigned.
- akg [periplasm] + H+ [periplasm] <=> 2-Oxoglutarate [cytosol] + H+ [cytosol]. ijo1366_T_ECOLI_1479_AKGt2rpp, no gene assigned.
- H2O [cytosol] + ATP [cytosol] + Phosphatidylethanolamine (ditetradecanoyl, n-C14:0) [cytosol] => ADP [cytosol] + Phosphate [cytosol] + H+ [cytosol] + pe140 [periplasm]. ijo1366_T_ECOLI_1605_PE140abcpp, no gene assigned.
- ac [extracellular space] <=> ac [periplasm]. ijo1366_T_ECOLI_1446_ACtex, no gene assigned.
- rmn [extracellular space] <=> rmn [periplasm]. ijo1366_T_ECOLI_2021_RMNtex, no gene assigned.
- H+ [periplasm] + rmn [periplasm] => H+ [cytosol] + rmn [cytosol]. ijo1366_T_ECOLI_1875_RMNtpp, no gene assigned.
- fe3 [extracellular space] <=> fe3 [periplasm]. ijo1366_T_ECOLI_1736_FE3tex, no gene assigned.
- H2O [cytosol] + ATP [cytosol] + fe3 [periplasm] => ADP [cytosol] + Phosphate [cytosol] + H+ [cytosol] + fe3 [cytosol]. ijo1366_T_ECOLI_1552_FE3abcpp, no gene assigned.
- alaala [extracellular space] <=> alaala [periplasm]. ijo1366_T_ECOLI_1488_ALAALAtex, no gene assigned.
- H2O [cytosol] + ATP [cytosol] + alaala [periplasm] => ADP [cytosol] + Phosphate [cytosol] + H+ [cytosol] + alaala [cytosol]. ijo1366_T_ECOLI_1489_ALAALAabcpp, no gene assigned.
- mnl [extracellular space] <=> mnl [periplasm]. ijo1366_T_ECOLI_1960_MNLtex, no gene assigned.
- Phosphoenolpyruvate [cytosol] + mnl [periplasm] => Pyruvate [cytosol] + mnl1p [cytosol]. ijo1366_T_ECOLI_1961_MNLptspp, no gene assigned.
- co2 [extracellular space] <=> co2 [periplasm]. ijo1366_T_ECOLI_1661_CO2tex, no gene assigned.
- 23cump [extracellular space] <=> 23cump [periplasm]. ijo1366_T_ECOLI_1399_23CUMPtex, no gene assigned.
- H+ [periplasm] + anhgm4p [periplasm] => H+ [cytosol] + N-Acetyl-D-glucosamine(anhydrous)N-Acetylmuramyl-tetrapeptide [cytosol]. ijo1366_ECOLI_1498_AGM4Pt2pp_nottransport, no gene assigned.
- dca [extracellular space] <=> dca [periplasm]. ijo1366_T_ECOLI_1694_DCAtex, no gene assigned.
- ATP [cytosol] + CoA [cytosol] + H+ [periplasm] + dca [periplasm] => PPi [cytosol] + AMP [cytosol] + H+ [cytosol] + Decanoyl-CoA [cytosol]. ijo1366_ECOLI_1529_FACOAL100t2pp_nottransport, no gene assigned.
- acgal1p [extracellular space] <=> acgal1p [periplasm]. ijo1366_T_ECOLI_1454_ACGAL1Ptex, no gene assigned.
- g3pc [extracellular space] <=> g3pc [periplasm]. ijo1366_T_ECOLI_1768_G3PCtex, no gene assigned.
- H2O [cytosol] + ATP [cytosol] + g3pc [periplasm] => ADP [cytosol] + Phosphate [cytosol] + H+ [cytosol] + g3pc [cytosol]. ijo1366_T_ECOLI_1559_G3PCabcpp, no gene assigned.
- arab-L [extracellular space] <=> arab-L [periplasm]. ijo1366_T_ECOLI_1500_ARBtex, no gene assigned.
- H+ [periplasm] + arab-L [periplasm] <=> H+ [cytosol] + arab-L [cytosol]. ijo1366_T_ECOLI_1502_ARBt2rpp, no gene assigned.
- H+ [periplasm] + arab-L [cytosol] => H+ [cytosol] + arab-L [periplasm]. ijo1366_T_ECOLI_1499_ARBt3ipp, no gene assigned.
- H2O [cytosol] + ATP [cytosol] + arab-L [periplasm] => ADP [cytosol] + Phosphate [cytosol] + H+ [cytosol] + arab-L [cytosol]. ijo1366_T_ECOLI_1501_ARBabcpp, no gene assigned.
- H+ [periplasm] + arbtn [extracellular space] => H+ [cytosol] + arbtn [periplasm]. T_ECOLI_1503_ARBTNtonex, no gene assigned.
- H2O [cytosol] + ATP [cytosol] + arbtn [periplasm] => ADP [cytosol] + Phosphate [cytosol] + H+ [cytosol] + arbtn [cytosol]. T_ECOLI_1504_ARBTNabcpp, no gene assigned.
- acac [extracellular space] <=> acac [periplasm]. ijo1366_T_ECOLI_1449_ACACtex, no gene assigned.
- H+ [periplasm] + acac [periplasm] <=> H+ [cytosol] + acac [cytosol]. ijo1366_T_ECOLI_1450_ACACt2pp, no gene assigned.
- H2O [cytosol] + ATP [cytosol] + 1,2-dihexadec-9-enoyl-sn-glycerol 3-phosphate [cytosol] => ADP [cytosol] + Phosphate [cytosol] + H+ [cytosol] + pa161 [periplasm]. ijo1366_T_ECOLI_1601_PA161abcpp, no gene assigned.
- asp-L [extracellular space] <=> asp-L [periplasm]. ijo1366_T_ECOLI_1518_ASPtex, no gene assigned.
- asp-L [periplasm] + 3 H+ [periplasm] => L-Aspartate [cytosol] + 3 H+ [cytosol]. ijo1366_T_ECOLI_1520_ASPt2_3pp, no gene assigned.
- asp-L [periplasm] + H+ [periplasm] <=> L-Aspartate [cytosol] + H+ [cytosol]. ijo1366_ASPt2pp_copy2, no gene assigned.
- asp-L [periplasm] + H+ [periplasm] => L-Aspartate [cytosol] + H+ [cytosol]. ijo1366_T_ECOLI_1522_ASPt2pp, no gene assigned.
- asp-L [periplasm] + 2 H+ [periplasm] => L-Aspartate [cytosol] + 2 H+ [cytosol]. ijo1366_T_ECOLI_1519_ASPt2_2pp, no gene assigned.
- H2O [cytosol] + ATP [cytosol] + asp-L [periplasm] => ADP [cytosol] + Phosphate [cytosol] + L-Aspartate [cytosol] + H+ [cytosol]. ijo1366_T_ECOLI_1521_ASPabcpp, no gene assigned.
- metsox-S-L [extracellular space] <=> metsox-S-L [periplasm]. T_ECOLI_1953_METSOX1tex, no gene assigned.
- H2O [cytosol] + ATP [cytosol] + metsox-S-L [periplasm] => ADP [cytosol] + Phosphate [cytosol] + H+ [cytosol] + metsox-S-L [cytosol]. T_ECOLI_1590_METSOX1abcpp, no gene assigned.
- H2O [cytosol] + ATP [cytosol] + Phosphatidylglycerophosphate (ditetradec-7-enoyl, n-C14:1) [cytosol] => ADP [cytosol] + Phosphate [cytosol] + H+ [cytosol] + pgp141 [periplasm]. ijo1366_T_ECOLI_1620_PGP141abcpp, no gene assigned.
- D-Lactate [extracellular space] <=> lac-D [periplasm]. ijo1366_T_ECOLI_1923_D_LACtex, no gene assigned.
- H+ [periplasm] + lac-D [periplasm] <=> H+ [cytosol] + lac-D [cytosol]. ijo1366_T_ECOLI_1850_D_LACt2pp, no gene assigned.
- 34dhpac [extracellular space] <=> 34dhpac [periplasm]. ijo1366_T_ECOLI_1431_34dhpactex, no gene assigned.
- cu [extracellular space] <=> cu [periplasm]. ijo1366_T_ECOLI_1679_CUtex, no gene assigned.
- 12dgr180 [periplasm] => 1,2-Diacyl-sn-glycerol (dioctadecanoyl, n-C18:0) [cytosol]. ijo1366_T_ECOLI_1386_12DGR180tipp, no gene assigned.
- 2agpe140 [periplasm] => 2-Acyl-sn-glycero-3-phosphoethanolamine (n-C14:0) [cytosol]. ijo1366_T_ECOLI_1405_2AGPE140tipp, no gene assigned.
- butso3 [extracellular space] <=> butso3 [periplasm]. ijo1366_T_ECOLI_1645_BUTSO3tex, no gene assigned.
- H2O [cytosol] + ATP [cytosol] + butso3 [periplasm] => ADP [cytosol] + Phosphate [cytosol] + H+ [cytosol] + Butanesulfonate [cytosol]. ijo1366_T_ECOLI_1523_BUTSO3abcpp, no gene assigned.
- dump [extracellular space] <=> dump [periplasm]. ijo1366_T_ECOLI_1716_DUMPtex, no gene assigned.
- ocdca [extracellular space] => ocdca [periplasm]. ijo1366_T_ECOLI_1993_OCDCAtexi, no gene assigned.
- ATP [cytosol] + CoA [cytosol] + H+ [periplasm] + ocdca [periplasm] => PPi [cytosol] + AMP [cytosol] + H+ [cytosol] + stcoa [cytosol]. ijo1366_ECOLI_1534_FACOAL180t2pp_nottransport, no gene assigned.
- thymd [extracellular space] <=> thymd [periplasm]. ijo1366_T_ECOLI_2042_THMDtex, no gene assigned.
- H+ [periplasm] + thymd [periplasm] => H+ [cytosol] + thymd [cytosol]. ijo1366_T_ECOLI_1883_THMDt2pp, no gene assigned.
- H+ [periplasm] + thymd [periplasm] <=> H+ [cytosol] + thymd [cytosol]. ijo1366_T_ECOLI_1884_THMDt2rpp, no gene assigned.
- 3-Hydroxypropanoate; C01013 [extracellular space] <=> 3-Hydroxypropanoate; C01013 [periplasm]. 3-hydroxypropionate transport via diffusion (extracellular to periplasm), no gene assigned.
- H+ [cytosol] + 3hpp [cytosol] => 3-Hydroxypropanoate; C01013 [periplasm] + H+ [periplasm]. 3-hydroxypropionate transport via proton symport (periplasm), no gene assigned.
- 5-Methylthio-D-ribose; C03089 [extracellular space] <=> 5-Methylthio-D-ribose; C03089 [periplasm]. 5-Methylthio-D-ribose transport via proton diffusion (extracellular to periplasm), no gene assigned.
- H+ [cytosol] + 5mtr [cytosol] => 5-Methylthio-D-ribose; C03089 [periplasm] + H+ [periplasm]. 5-Methylthio-D-ribose transport via proton symport (periplasm), no gene assigned.
- H2O [cytosol] + ATP [cytosol] + acolipa [periplasm] => ADP [cytosol] + Phosphate [cytosol] + H+ [cytosol] + acolipa [extracellular space]. Arabinose modified core oligosaccharide lipid A transport via ABC system (periplasm to extracellular), no gene assigned.
- H+ [periplasm] + Aerobactin [extracellular space] => H+ [cytosol] + Aerobactin [periplasm]. Aerobactin transport via ton system (extracellular), no gene assigned.
- H2O [cytosol] + ATP [cytosol] + Aerobactin [periplasm] => ADP [cytosol] + Phosphate [cytosol] + H+ [cytosol] + Aerobactin [cytosol]. Aerobactin transport via ABC system (periplasm), no gene assigned.
- Arbutin; C06186 [extracellular space] => Arbutin; C06186 [periplasm]. Arbutin transport via diffusion (extracellular to periplasm), no gene assigned.
- Phosphoenolpyruvate [cytosol] + Arbutin; C06186 [periplasm] => Pyruvate [cytosol] + arbt6p [cytosol]. Arbutin transport via PEP:Pyr PTS (periplasm), no gene assigned.
- Biotin; C00120 [extracellular space] <=> Biotin; C00120 [periplasm]. Biotin transport via diffusion (extracellular to periplasm), no gene assigned.
- H+ [periplasm] + Biotin; C00120 [periplasm] => H+ [cytosol] + btn [cytosol]. Biotin transport via proton symport (periplasm), no gene assigned.
- N,N'-diacetylchitobiose; C01674 [extracellular space] <=> N,N'-diacetylchitobiose; C01674 [periplasm]. Chitobiose transport via diffusion (extracellular to periplasm), no gene assigned.
- Phosphoenolpyruvate [cytosol] + N,N'-diacetylchitobiose; C01674 [periplasm] => Pyruvate [cytosol] + Diacetylchitobiose-6-phosphate [cytosol]. Chitobiose transport via PEP:Pyr PTS (periplasm), no gene assigned.
- Chloride; C00698 [extracellular space] <=> Chloride; C00698 [periplasm]. Chloride (Cl-1) transport via diffusion (extracellular to periplasm), no gene assigned.
- H+ [cytosol] + 2 Chloride; C00698 [periplasm] => H+ [periplasm] + 2 cl [cytosol]. Chloride transport out via proton antiport (2:1) (periplasm), no gene assigned.
- H2O [cytosol] + ATP [cytosol] + Core oligosaccharide lipid A diphosphate [periplasm] => ADP [cytosol] + Phosphate [cytosol] + H+ [cytosol] + Core oligosaccharide lipid A diphosphate [extracellular space]. Core oligosaccharide lipid A diphosphate transport via ABC system (periplasm to extracellular), no gene assigned.
- H2O [cytosol] + ATP [cytosol] + eca4colipa [periplasm] => ADP [cytosol] + Phosphate [cytosol] + H+ [cytosol] + eca4colipa [extracellular space]. Enterobacterial common antigen (x4) core oligosaccharide lipid A transport via ABC system (periplasm to extracellular), no gene assigned.
- H2O [cytosol] + ATP [cytosol] + enlipa [periplasm] => ADP [cytosol] + Phosphate [cytosol] + H+ [cytosol] + enlipa [extracellular space]. Phosphoethanolamine lipid A transport via ABC system (periplasm to extracellular), no gene assigned.
- H+ [periplasm] + fe3hox-un [cytosol] => H+ [cytosol] + fe3hox-un [periplasm]. Fe(III)hydroxamate unloaded secretion, no gene assigned.
- H+ [periplasm] + fecrm-un [cytosol] => H+ [cytosol] + fecrm-un [periplasm]. Ferrichrome (minus Fe) secretion (to periplasm), no gene assigned.
- H+ [periplasm] + feoxam-un [cytosol] => H+ [cytosol] + feoxam-un [periplasm]. Ferroxamine (minus Fe3) secretion (to periplasm), no gene assigned.
- L-Galactonate; C15930 [extracellular space] <=> L-Galactonate; C15930 [periplasm]. L-galactonate transport via diffusion (extracellular to periplasm), no gene assigned.
- H+ [periplasm] + L-Galactonate; C15930 [periplasm] => H+ [cytosol] + galctn-L [cytosol]. L-galactonate transport via proton symport (periplasm), no gene assigned.
- L-alanine-D-glutamate [extracellular space] <=> L-alanine-D-glutamate [periplasm]. L-alanyl-D-glutamate transport via diffusion (extracellular to periplasm), no gene assigned.
- H+ [periplasm] + L-alanine-D-glutamate [periplasm] => H+ [cytosol] + L-alanine-D-glutamate [cytosol]. L-alanyl-D-glutamate transport in via proton symport (periplasm), no gene assigned.
- L-alanine-L-glutamate [extracellular space] <=> L-alanine-L-glutamate [periplasm]. L-alanyl-L-glutamate transport via diffusion (extracellular to periplasm), no gene assigned.
- H+ [periplasm] + L-alanine-L-glutamate [periplasm] => H+ [cytosol] + L-alanine-L-glutamate [cytosol]. L-alanyl-L-glutamate transport in via proton symport (periplasm), no gene assigned.
- Lipoate; C00725 [extracellular space] <=> Lipoate; C00725 [periplasm]. Lipoate transport via diffusion (extracellular to periplasm), no gene assigned.
- H+ [periplasm] + Lipoate; C00725 [periplasm] => H+ [cytosol] + lipoate [cytosol]. Lipoate transport via proton symport (periplasm), no gene assigned.
- Methanol; C00132 [extracellular space] <=> Methanol; C00132 [periplasm]. Methanol transport via diffusion (extracellular to periplasm), no gene assigned.
- Methanol; C00132 [periplasm] <=> meoh [cytosol]. Methanol reversible transport via diffusion (periplasm), no gene assigned.
- metsox_S__L_e; L-Methionine Sulfoxide [extracellular space] <=> metsox_S__L_p; L-Methionine Sulfoxide [periplasm]. L-methionine S-oxide diffusion (extracellular), no gene assigned.
- H2O [cytosol] + ATP [cytosol] + metsox_S__L_p; L-Methionine Sulfoxide [periplasm] => ADP [cytosol] + Phosphate [cytosol] + H+ [cytosol] + metsox-S-L [cytosol]. L-methionine S-oxide transport via ABC system (periplasm), no gene assigned.
- 2 uaagmda [cytosol] => 2 H+ [cytosol] + 2 udcpdp [cytosol] + murein5p5p [periplasm]. Murein polymerizing transglycosylase, no gene assigned.
- Pyridoxamine; C00534 [extracellular space] <=> Pyridoxamine; C00534 [periplasm]. Pyridoxamine transport via diffusion (extracellular), no gene assigned.
- Pyridoxamine; C00534 [periplasm] => pydam [cytosol]. Pyridoxamine import, no gene assigned.
- Pyridoxine; C00314 [extracellular space] <=> Pyridoxine; C00314 [periplasm]. Pyridoxine transport via diffusion (extracellular), no gene assigned.
- Pyridoxine; C00314 [periplasm] => pydxn [cytosol]. Pyridoxine import, no gene assigned.
- Pyridoxal; C00250 [extracellular space] <=> Pyridoxal; C00250 [periplasm]. Pyridoxal transport via diffusion (extracellular), no gene assigned.
- Pyridoxal; C00250 [periplasm] => pydx [cytosol]. Pyridoxal import, no gene assigned.
- Quinate; C00296 [extracellular space] <=> Quinate; C00296 [periplasm]. Quinate transport via diffusion (extracellular to periplasm), no gene assigned.
- Quinate; C00296 [periplasm] <=> quin [cytosol]. Quinate transport (periplasm), no gene assigned.
- D-tartrate; C02107 [extracellular space] <=> D-tartrate; C02107 [periplasm]. D-tartrate transport via diffusion (extracellular to periplasm), no gene assigned.
- 3 H+ [periplasm] + D-tartrate; C02107 [periplasm] => 3 H+ [cytosol] + tartr-D [cytosol]. D-tartrate transport via proton symport (3 H) (periplasm), no gene assigned.
- H2O [cytosol] + ATP [cytosol] + cd2 [cytosol] => ADP [cytosol] + Phosphate [cytosol] + H+ [cytosol] + cd2 [periplasm]. ijo1366_T_ECOLI_1526_CD2abcpp, no gene assigned.
- cd2 [periplasm] => cd2 [cytosol]. ijo1366_T_ECOLI_1653_CD2tpp, no gene assigned.
- H+ [periplasm] + cd2 [cytosol] => H+ [cytosol] + cd2 [periplasm]. ijo1366_T_ECOLI_1651_CD2t3pp, no gene assigned.
- crn [periplasm] + crn-D [cytosol] => crn [cytosol] + crn-D [periplasm]. ijo1366_T_ECOLI_1672_CRNt8pp, no gene assigned.
- H2O [cytosol] + ATP [cytosol] + crn-D [periplasm] => ADP [cytosol] + Phosphate [cytosol] + H+ [cytosol] + crn-D [cytosol]. ijo1366_T_ECOLI_1542_CRNDabcpp, no gene assigned.
- H+ [periplasm] + crn-D [periplasm] <=> H+ [cytosol] + crn-D [cytosol]. ijo1366_T_ECOLI_1670_CRNDt2rpp, no gene assigned.
- Chloramphenicol; C00918 [extracellular space] <=> Chloramphenicol; C00918 [periplasm]. Chloramphenicol transport via diffusion (extracellular to periplasm), no gene assigned.
- H+ [periplasm] + Chloramphenicol; C00918 [periplasm] => H+ [cytosol] + Chloramphenicol; C00918 [extracellular space]. Chloramphenicol transport via TolC system, no gene assigned.
- Doxorubicin; C01661 [extracellular space] <=> Doxorubicin; C01661 [periplasm]. Doxorubicin transport via diffusion (extracellular to periplasm), no gene assigned.
- H+ [periplasm] + Doxorubicin; C01661 [periplasm] => H+ [cytosol] + Doxorubicin; C01661 [extracellular space]. Doxorubicin transport via TolC system, no gene assigned.
- Fusidic acid; C06694 [extracellular space] <=> Fusidic acid; C06694 [periplasm]. Fusidic acid transport via diffusion (extracellular to periplasm), no gene assigned.
- H+ [periplasm] + Fusidic acid; C06694 [periplasm] => H+ [cytosol] + Fusidic acid; C06694 [extracellular space]. Fusidic acid transport via TolC system, no gene assigned.
- Minocycline; C07225 [extracellular space] <=> Minocycline; C07225 [periplasm]. Minocycline transport via diffusion (extracellular to periplasm), no gene assigned.
- H+ [periplasm] + Minocycline; C07225 [periplasm] => H+ [cytosol] + Minocycline; C07225 [extracellular space]. Minocycline transport via TolC system, no gene assigned.
- Novobiocin; C05080 [extracellular space] <=> Novobiocin; C05080 [periplasm]. Novobiocin transport via diffusion (extracellular to periplasm), no gene assigned.
- H+ [periplasm] + Novobiocin; C05080 [periplasm] => H+ [cytosol] + Novobiocin; C05080 [extracellular space]. Novobiocin transport via TolC system, no gene assigned.
- Rifampin; C06688 [extracellular space] <=> Rifampin; C06688 [periplasm]. Rifampin transport via diffusion (extracellular to periplasm), no gene assigned.
- H+ [periplasm] + Rifampin; C06688 [periplasm] => H+ [cytosol] + Rifampin; C06688 [extracellular space]. Rifampin transport via TolC system, no gene assigned.
- Tetracycline; C06570 [extracellular space] <=> Tetracycline; C06570 [periplasm]. Tetracycline transport via diffusion (extracellular to periplasm), no gene assigned.
- H+ [periplasm] + Tetracycline; C06570 [periplasm] => H+ [cytosol] + Tetracycline; C06570 [extracellular space]. Tetracycline transport via TolC system, no gene assigned.

Subsystem: Transport